Reactions with no subsystem in an organism or community that the file does not name
Subsystem of P2_C4 (Mvgnu/glyclact), a genome-scale metabolic model of an organism or community that the file does not name. It holds 11 reactions and 14 genes.

1. Acyl-CoA dehydrogenase (decanoyl-CoA) (ACOAD4), EC 1.3.99.3
   Decanoyl-CoA (n-C10:0CoA) + NAD+ → Trans-Dec-2-enoyl-CoA + H+ + NADH  (cytosol)
   Genes: FAMNLECB_00798

2. Acyl-CoA dehydrogenase (dodecanoyl-CoA) (ACOAD5)
   Dodecanoyl-CoA (n-C12:0CoA) + NAD+ → Trans-Dodec-2-enoyl-CoA + H+ + NADH  (cytosol)
   Genes: FAMNLECB_00798

3. AMP deaminase (AMPD2)
   AMP + H2O → IMP + Ammonia  (cytosol)
   Genes: FAMNLECB_03684

4. Catalase  periplasm (CATpp)
   2 Hydrogen peroxide → 2 H2O + O2  (periplasm)
   Genes: FAMNLECB_00501

5. Flavodoxin reductase (NADPH) (FLDR), EC 1.19.1.1
   Flavodoxin (oxidized) - obsolete + H+ + NADPH → Flavodoxin (reduced) - obsolete + NADP+  (cytosol)
   Genes: FAMNLECB_00373 or (FAMNLECB_00373 and FAMNLECB_04394) or (FAMNLECB_02212 and FAMNLECB_04394)

6. Fumarate reductase NADH (FRDx)
   Fumarate + H+ + NADH → NAD+ + Succinate  (cytosol)
   Genes: FAMNLECB_02699

7. Glutaredoxin reductase (GRXR), EC 1.8.4.2
   Glutaredoxin (oxidized) + 2 Reduced glutathione → Glutaredoxin (reduced) + Oxidized glutathione  (cytosol)
   Genes: FAMNLECB_00209 or FAMNLECB_01104 or FAMNLECB_03281 or FAMNLECB_04102

8. Carboxylic acid dissociation (H2CO3D2)
   H+ + Bicarbonate ⇌ Carbonic acid  (cytosol)
   Genes: none (spontaneous)

9. NADH peroxidase (NADHPO), EC 1.11.1.1
   Hydrogen peroxide + H+ + NADH → 2 H2O + NAD+  (cytosol)
   Genes: FAMNLECB_00434 and FAMNLECB_00435

10. Phosphonate hydrogenase (periplasm) (PPTHpp)
   H2O + Phosphonate → Hydrogen + Phosphate  (periplasm)
   Genes: FAMNLECB_00736

11. Biomass reaction (Growth)
   0.000223 10-Formyltetrahydrofolate + 0.513689 L-Alanine + 0.000223 S-Adenosyl-L-methionine + 0.295792 L-Arginine + 0.241055 L-Asparagine + 0.241055 L-Aspartate + 54.1248 ATP + 0.005205 Calcium + 0.005205 Chloride + 0.000576 CoA + 0.0001 Co2+ + 0.133508 CTP + 0.000709 Copper + 0.09158 L-Cysteine + 0.026166 DATP + 0.027017 DCTP + 0.027017 DGTP + 0.026166 DTTP + 0.000223 FAD + 0.006715 Fe2+ + 0.007808 Iron (Fe3+) + 0.26316 L-Glutamine + 0.26316 L-Glutamate + 0.612638 Glycine + 0.215096 GTP + 48.6015 H2O + 0.094738 L-Histidine + 0.290529 L-Isoleucine + 0.195193 Potassium + 0.450531 L-Leucine + 0.343161 L-Lysine + 0.153686 L-Methionine + 0.008675 Magnesium + 0.000223 5,10-Methylenetetrahydrofolate + 0.000691 Manganese + 0.0001 Menaquinol 8 + 0.001831 NAD+ + 0.000447 NADP+ + 0.185265 L-Phenylalanine + 0.221055 L-Proline + 0.000223 Pyridoxal 5'-phosphate + 0.000223 Riboflavin C17H20N4O6 + 0.215792 L-Serine + 0.004338 Sulfate + 0.000223 5,6,7,8-Tetrahydrofolate + 0.000223 Thiamine diphosphate + 0.253687 L-Threonine + 0.056843 L-Tryptophan + 0.137896 L-Tyrosine + 0.1 Undecaprenyl-diphospho-N-acetylmuramoyl-(N-acetylglucosamine)-L-ala-D-glu-meso-2,6-diaminopimeloyl-D-ala-D-ala + 0.144104 UTP + 0.423162 L-Valine + 0.000341 Zinc → 53.95 ADP + 53.95 H+ + 53.9457 Phosphate + 0.773903 Diphosphate  (cytosol)